Pathway: Metabolic pathways - Salinigranum rubrum (part 2 of 5)
KEGG pathway srub01100
Organism: Salinigranum rubrum (Prokaryotes > Archaea > Methanobacteriota > Salinigranum)
Derived from the reference map by orthology, which does not show that the pathway is active here.

[beta-Oxidation (module M00087, partly present)]
20. 3-Oxooctanoyl-CoA <=> Hexanoyl-CoA + Acetyl-CoA. Hexanoyl-CoA + Acetyl-CoA <=> CoA + 3-Oxooctanoyl-CoA (R04747, EC 2.3.1.16). Catalysed by acetyl-CoA acyltransferase: C2R22_17415.
21. Hexanoyl-CoA <=> trans-Hex-2-enoyl-CoA. Hexanoyl-CoA + FAD <=> trans-Hex-2-enoyl-CoA + FADH2 (R04751, EC 1.3.8.7). Catalysed by acyl-CoA dehydrogenase: C2R22_10090.
22. trans-Hex-2-enoyl-CoA <=> (S)-Hydroxyhexanoyl-CoA. Reaction R04749. No gene is listed for this step.
23. (S)-Hydroxyhexanoyl-CoA <=> 3-Oxohexanoyl-CoA. Reaction R04748. No gene is listed for this step.
24. 3-Oxohexanoyl-CoA <=> Butanoyl-CoA + Acetyl-CoA. Acetyl-CoA + Butanoyl-CoA <=> CoA + 3-Oxohexanoyl-CoA (R01177, EC 2.3.1.16, 2.3.1.9). Catalysed by acetyl-CoA C-acetyltransferase: C2R22_05130, C2R22_08185, C2R22_10535; acetyl-CoA acyltransferase: C2R22_17415.
25. Butanoyl-CoA <=> Crotonoyl-CoA. Butanoyl-CoA + FAD <=> FADH2 + Crotonoyl-CoA (R01175, EC 1.3.8.7). Catalysed by acyl-CoA dehydrogenase: C2R22_10090.
26. Crotonoyl-CoA <=> (S)-3-Hydroxybutanoyl-CoA. (S)-3-Hydroxybutanoyl-CoA <=> Crotonoyl-CoA + H2O (R03026, EC 4.2.1.150, 4.2.1.17). Catalysed by short-chain-enoyl-CoA hydratase: C2R22_08630, C2R22_14360, C2R22_17685, C2R22_17770; enoyl-CoA hydratase / 3-hydroxyacyl-CoA dehydrogenase: C2R22_11655.
27. (S)-3-Hydroxybutanoyl-CoA <=> Acetoacetyl-CoA. (S)-3-Hydroxybutanoyl-CoA + NAD+ <=> Acetoacetyl-CoA + NADH + H+ (R01975, EC 1.1.1.35). Catalysed by enoyl-CoA hydratase / 3-hydroxyacyl-CoA dehydrogenase: C2R22_11655.
28. Acetoacetyl-CoA <=> Acetyl-CoA. Reaction R00238 (C2R22_05130, C2R22_08185, C2R22_10535, C2R22_17415), as in step 1 of module M00849.

[Citrate cycle (TCA cycle, Krebs cycle) (module M00009, partly present)]
1. Acetyl-CoA + Oxaloacetate <=> Citrate. Reaction R00351 (C2R22_01460, C2R22_14915, C2R22_14920), as in step 1 of module M00010.
2. Citrate <=> Isocitrate. Reaction R01325 (C2R22_18105, acnA), as in step 2 of module M00010. Then: Reaction R01900 (C2R22_18105, acnA), as in step 2 of module M00010. Alternatively: Reaction R01324 (C2R22_18105, acnA), as in step 2 of module M00010.
3. Isocitrate <=> 2-Oxoglutarate. Reaction R01899 (C2R22_15985), as in step 3 of module M00010. Then: Reaction R00268 (C2R22_15985), as in step 3 of module M00010. Alternatively: Reaction R00267 (C2R22_15985), as in step 3 of module M00010.
4. 2-Oxoglutarate + Enzyme N6-(lipoyl)lysine => [Dihydrolipoyllysine-residue succinyltransferase] S-succinyldihydrolipoyllysine. Reaction R00621 then R03316 or R01700. No gene is listed for this step.
5. [Dihydrolipoyllysine-residue succinyltransferase] S-succinyldihydrolipoyllysine => Succinyl-CoA + Enzyme N6-(dihydrolipoyl)lysine. Reaction R02570. No gene is listed for this step.
6. Enzyme N6-(dihydrolipoyl)lysine <=> Enzyme N6-(lipoyl)lysine. Reaction R07618 (lpdA), as in step 4 of module M00307.
  Alternative to steps 4-5: 2-Oxoglutarate <=> Succinyl-CoA. 2 Reduced ferredoxin + Succinyl-CoA + CO2 + 2 H+ <=> 2 Oxidized ferredoxin + 2-Oxoglutarate + CoA (R01197, EC 1.2.7.11, 1.2.7.3). Catalysed by 2-oxoglutarate/2-oxoacid ferredoxin oxidoreductase subunit alpha: C2R22_05470.
7. Succinyl-CoA <=> Succinate. ATP + Succinate + CoA <=> ADP + Orthophosphate + Succinyl-CoA (R00405, EC 6.2.1.5). Catalysed by succinyl-CoA synthetase alpha subunit: C2R22_12815; succinyl-CoA synthetase beta subunit: C2R22_12810. Alternatively: Succinyl-CoA + Acetate <=> Acetyl-CoA + Succinate (R10343, EC 2.8.3.18). Catalysed by succinyl-CoA:acetate CoA-transferase: C2R22_10085.
8. Succinate <=> Fumarate. Reaction R02164 (C2R22_11620, C2R22_11625, sdhC, C2R22_11630), as in step 6 of module M00982.
9. Fumarate <=> (S)-Malate. Reaction R01082 (aspA), as in step 7 of module M00982.
10. (S)-Malate <=> Oxaloacetate. Reaction R00342 (C2R22_20215), as in step 6 of module M00012.

[Glycolysis (Embden-Meyerhof pathway), glucose => pyruvate (module M00001, partly present)]
1. alpha-D-Glucose <=> alpha-D-Glucose 6-phosphate. ATP + alpha-D-Glucose <=> ADP + alpha-D-Glucose 6-phosphate (R01786, EC 2.7.1.2). Catalysed by glucokinase: C2R22_01780. Alternatively: alpha-D-Glucose + ADP <=> alpha-D-Glucose 6-phosphate + AMP (R09085, EC 2.7.1.147). Catalysed by ADP-dependent phosphofructokinase/glucokinase: C2R22_19410.
2. alpha-D-Glucose 6-phosphate <=> D-Fructose 6-phosphate. Reaction R13199. No gene is listed for this step.
3. D-Fructose 6-phosphate <=> D-Fructose 1,6-bisphosphate. ADP + D-Fructose 6-phosphate <=> AMP + D-Fructose 1,6-bisphosphate (R05805, EC 2.7.1.146). Catalysed by ADP-dependent phosphofructokinase/glucokinase: C2R22_19410.
4. D-Fructose 1,6-bisphosphate <=> Glycerone phosphate + D-Glyceraldehyde 3-phosphate (R01068, EC 4.1.2.13). Catalysed by fructose-bisphosphate aldolase, class II: C2R22_00810, C2R22_08435; fructose-bisphosphate aldolase, class I: C2R22_15160; fructose-bisphosphate aldolase / 2-amino-3,7-dideoxy-D-threo-hept-6-ulosonate synthase: C2R22_04735.
5. Glycerone phosphate <=> D-Glyceraldehyde 3-phosphate. Reaction R01015 (tpiA), as in step 1 of module M00002.
6. D-Glyceraldehyde 3-phosphate <=> 3-Phospho-D-glyceroyl phosphate. Reaction R01061 (gap, C2R22_02160), as in step 2 of module M00002. Alternatively: Reaction R01063 (C2R22_02160), as in step 2 of module M00002.
7. 3-Phospho-D-glyceroyl phosphate <=> 3-Phospho-D-glycerate. Reaction R01512 (pgk), as in step 3 of module M00002.
8. 3-Phospho-D-glycerate <=> 2-Phospho-D-glycerate. Reaction R01518 (C2R22_14310, C2R22_19290), as in step 4 of module M00002.
9. 2-Phospho-D-glycerate <=> Phosphoenolpyruvate. Reaction R00658 (C2R22_11440), as in step 5 of module M00002.
10. Phosphoenolpyruvate <=> Pyruvate. Reaction R00200 (pyk), as in step 6 of module M00002.

[Reductive citrate cycle (Arnon-Buchanan cycle) (module M00173, partly present)]
1. Acetyl-CoA <=> Pyruvate. Reaction R01196 (C2R22_08315, C2R22_08310, C2R22_05470), as in the alternative to steps 1-3 of module M00307.
2. Pyruvate <=> Phosphoenolpyruvate. ATP + Pyruvate + H2O <=> AMP + Phosphoenolpyruvate + Orthophosphate (R00199, EC 2.7.9.2). Catalysed by pyruvate, water dikinase: C2R22_05310.
3. Phosphoenolpyruvate <=> Oxaloacetate. Orthophosphate + Oxaloacetate <=> H2O + Phosphoenolpyruvate + CO2 (R00345, EC 4.1.1.31). Catalysed by phosphoenolpyruvate carboxylase: C2R22_16145.
4. Oxaloacetate <=> (S)-Malate. Reaction R00342 (C2R22_20215), as in step 6 of module M00012.
5. (S)-Malate <=> Fumarate. Reaction R01082 (aspA), as in step 7 of module M00982.
6. Fumarate <=> Succinate. Reaction R02164 (C2R22_11620, C2R22_11625, sdhC, C2R22_11630), as in step 6 of module M00982.
7. Succinate <=> Succinyl-CoA. Reaction R00405 (C2R22_12815, C2R22_12810), as in step 7 of module M00009.
8. Succinyl-CoA <=> 2-Oxoglutarate. Reaction R01197 (C2R22_05470), as in the alternative to steps 4-5 of module M00009.
9. 2-Oxoglutarate <=> Isocitrate. Reaction R00267 (C2R22_15985), as in step 3 of module M00010.
10. Isocitrate <=> cis-Aconitate. Reaction R01900 (C2R22_18105, acnA), as in step 2 of module M00010.
11. cis-Aconitate <=> Citrate. Reaction R01325 (C2R22_18105, acnA), as in step 2 of module M00010.
12. Citrate <=> (3S)-Citryl-CoA. Reaction R01322. No gene is listed for this step.
13. (3S)-Citryl-CoA <=> Oxaloacetate + Acetyl-CoA. Reaction R00354. No gene is listed for this step.

[De novo purine biosynthesis, PRPP + glutamine => IMP (module M00048, partly present)]
1. 5-Phospho-alpha-D-ribose 1-diphosphate + L-Glutamine <=> 5-Phosphoribosylamine. 5-Phosphoribosylamine + Diphosphate + L-Glutamate <=> L-Glutamine + 5-Phospho-alpha-D-ribose 1-diphosphate + H2O (R01072, EC 2.4.2.14). Catalysed by amidophosphoribosyltransferase: purF (C2R22_12230).
2. 5-Phosphoribosylamine <=> 5'-Phosphoribosylglycinamide. Reaction R04144. No gene is listed for this step.
3. 5'-Phosphoribosylglycinamide <=> 5'-Phosphoribosyl-N-formylglycinamide. 10-Formyltetrahydrofolate + 5'-Phosphoribosylglycinamide <=> Tetrahydrofolate + 5'-Phosphoribosyl-N-formylglycinamide (R04325, EC 2.1.2.2). Catalysed by phosphoribosylglycinamide/phosphoribosylaminoimidazolecarboxamide formyltransferase: C2R22_07015.
4. 5'-Phosphoribosyl-N-formylglycinamide <=> 2-(Formamido)-N1-(5'-phosphoribosyl)acetamidine. ATP + 5'-Phosphoribosyl-N-formylglycinamide + L-Glutamine + H2O <=> ADP + Orthophosphate + 2-(Formamido)-N1-(5'-phosphoribosyl)acetamidine + L-Glutamate (R04463, EC 6.3.5.3). Catalysed by phosphoribosylformylglycinamidine synthase subunit PurS: C2R22_18195; phosphoribosylformylglycinamidine synthase subunit PurQ / glutaminase: C2R22_18200; phosphoribosylformylglycinamidine synthase subunit PurL: purL (C2R22_06630).
5. 2-(Formamido)-N1-(5'-phosphoribosyl)acetamidine <=> Aminoimidazole ribotide. ATP + 2-(Formamido)-N1-(5'-phosphoribosyl)acetamidine <=> ADP + Orthophosphate + Aminoimidazole ribotide (R04208, EC 6.3.3.1). Catalysed by phosphoribosylformylglycinamidine cyclo-ligase: C2R22_09630.
6. Aminoimidazole ribotide <=> 5-Carboxyamino-1-(5-phospho-D-ribosyl)imidazole. ATP + Aminoimidazole ribotide + HCO3- <=> ADP + Orthophosphate + 5-Carboxyamino-1-(5-phospho-D-ribosyl)imidazole (R07404, EC 6.3.4.18). Catalysed by 5-(carboxyamino)imidazole ribonucleotide synthase: C2R22_06210.
7. 5-Carboxyamino-1-(5-phospho-D-ribosyl)imidazole <=> 1-(5-Phospho-D-ribosyl)-5-amino-4-imidazolecarboxylate (R07405, EC 5.4.99.18). Catalysed by 5-(carboxyamino)imidazole ribonucleotide mutase: purE (C2R22_06215).
8. 1-(5-Phospho-D-ribosyl)-5-amino-4-imidazolecarboxylate <=> 1-(5'-Phosphoribosyl)-5-amino-4-(N-succinocarboxamide)-imidazole. ATP + 1-(5-Phospho-D-ribosyl)-5-amino-4-imidazolecarboxylate + L-Aspartate <=> ADP + Orthophosphate + 1-(5'-Phosphoribosyl)-5-amino-4-(N-succinocarboxamide)-imidazole (R04591, EC 6.3.2.6). Catalysed by phosphoribosylaminoimidazole-succinocarboxamide synthase: C2R22_17175.
9. 1-(5'-Phosphoribosyl)-5-amino-4-(N-succinocarboxamide)-imidazole <=> 1-(5'-Phosphoribosyl)-5-amino-4-imidazolecarboxamide. 1-(5'-Phosphoribosyl)-5-amino-4-(N-succinocarboxamide)-imidazole <=> Fumarate + 1-(5'-Phosphoribosyl)-5-amino-4-imidazolecarboxamide (R04559, EC 4.3.2.2). Catalysed by adenylosuccinate lyase: C2R22_07010.
10. 1-(5'-Phosphoribosyl)-5-amino-4-imidazolecarboxamide <=> 1-(5'-Phosphoribosyl)-5-formamido-4-imidazolecarboxamide. 10-Formyltetrahydrofolate + 1-(5'-Phosphoribosyl)-5-amino-4-imidazolecarboxamide <=> Tetrahydrofolate + 1-(5'-Phosphoribosyl)-5-formamido-4-imidazolecarboxamide (R04560, EC 2.1.2.3). Catalysed by phosphoribosylglycinamide/phosphoribosylaminoimidazolecarboxamide formyltransferase: C2R22_07015.
11. 1-(5'-Phosphoribosyl)-5-formamido-4-imidazolecarboxamide <=> IMP. IMP + H2O <=> 1-(5'-Phosphoribosyl)-5-formamido-4-imidazolecarboxamide (R01127, EC 3.5.4.10). Catalysed by IMP cyclohydrolase: C2R22_20620.

[Histidine biosynthesis, PRPP => histidine (module M00026, partly present)]
1. 5-Phospho-alpha-D-ribose 1-diphosphate <=> 1-(5-Phospho-D-ribosyl)-ATP. 1-(5-Phospho-D-ribosyl)-ATP + Diphosphate <=> ATP + 5-Phospho-alpha-D-ribose 1-diphosphate (R01071, EC 2.4.2.17). Catalysed by ATP phosphoribosyltransferase: C2R22_19450.
2. 1-(5-Phospho-D-ribosyl)-ATP <=> Phosphoribosyl-AMP. 1-(5-Phospho-D-ribosyl)-ATP + H2O <=> Phosphoribosyl-AMP + Diphosphate (R04035, EC 3.6.1.31). Catalysed by phosphoribosyl-ATP pyrophosphohydrolase: hisE (C2R22_01630).
3. Phosphoribosyl-AMP <=> 5-(5-Phospho-D-ribosylaminoformimino)-1-(5-phosphoribosyl)-imidazole-4-carboxamide. Phosphoribosyl-AMP + H2O <=> 5-(5-Phospho-D-ribosylaminoformimino)-1-(5-phosphoribosyl)-imidazole-4-carboxamide (R04037, EC 3.5.4.19). Catalysed by phosphoribosyl-AMP cyclohydrolase: C2R22_20735.
4. 5-(5-Phospho-D-ribosylaminoformimino)-1-(5-phosphoribosyl)-imidazole-4-carboxamide <=> N-(5'-Phospho-D-1'-ribulosylformimino)-5-amino-1-(5''-phospho-D-ribosyl)-4-imidazolecarboxamide (R04640, EC 5.3.1.16). Catalysed by phosphoribosylformimino-5-aminoimidazole carboxamide ribotide isomerase: C2R22_20715.
5. N-(5'-Phospho-D-1'-ribulosylformimino)-5-amino-1-(5''-phospho-D-ribosyl)-4-imidazolecarboxamide <=> D-erythro-1-(Imidazol-4-yl)glycerol 3-phosphate. N-(5'-Phospho-D-1'-ribulosylformimino)-5-amino-1-(5''-phospho-D-ribosyl)-4-imidazolecarboxamide + L-Glutamine <=> D-erythro-1-(Imidazol-4-yl)glycerol 3-phosphate + 1-(5'-Phosphoribosyl)-5-amino-4-imidazolecarboxamide + L-Glutamate (R04558, EC 4.3.2.10). Catalysed by imidazole glycerol-phosphate synthase subunit HisF: C2R22_06610; imidazole glycerol-phosphate synthase subunit HisH: C2R22_01575, C2R22_04710.
6. D-erythro-1-(Imidazol-4-yl)glycerol 3-phosphate <=> 3-(Imidazol-4-yl)-2-oxopropyl phosphate. D-erythro-1-(Imidazol-4-yl)glycerol 3-phosphate <=> 3-(Imidazol-4-yl)-2-oxopropyl phosphate + H2O (R03457, EC 4.2.1.19). Catalysed by imidazoleglycerol-phosphate dehydratase: C2R22_20710.
7. 3-(Imidazol-4-yl)-2-oxopropyl phosphate <=> L-Histidinol phosphate. Reaction R03243. No gene is listed for this step.
8. L-Histidinol phosphate <=> L-Histidinol. L-Histidinol phosphate + H2O <=> L-Histidinol + Orthophosphate (R03013, EC 3.1.3.15). Catalysed by histidinol-phosphatase (PHP family): C2R22_16160.
9. L-Histidinol <=> L-Histidinal. L-Histidinol + NAD+ <=> L-Histidinal + NADH + H+ (R03012, EC 1.1.1.23). Catalysed by histidinol dehydrogenase: hisD (C2R22_11920).
10. L-Histidinal <=> L-Histidine. L-Histidinal + H2O + NAD+ <=> L-Histidine + NADH + H+ (R01163, EC 1.1.1.23). Catalysed by histidinol dehydrogenase: hisD.

[Lysine biosynthesis, succinyl-DAP pathway, aspartate => lysine (module M00016, partly present)]
1. L-Aspartate <=> 4-Phospho-L-aspartate. ATP + L-Aspartate <=> ADP + 4-Phospho-L-aspartate (R00480, EC 2.7.2.4). Catalysed by aspartate kinase: C2R22_20610.
2. 4-Phospho-L-aspartate <=> L-Aspartate 4-semialdehyde. L-Aspartate 4-semialdehyde + Orthophosphate + NADP+ <=> 4-Phospho-L-aspartate + NADPH + H+ (R02291, EC 1.2.1.11). Catalysed by aspartate-semialdehyde dehydrogenase: asd (C2R22_11800).
3. L-Aspartate 4-semialdehyde <=> (2S,4S)-4-Hydroxy-2,3,4,5-tetrahydrodipicolinate. L-Aspartate 4-semialdehyde + Pyruvate <=> (2S,4S)-4-Hydroxy-2,3,4,5-tetrahydrodipicolinate + H2O (R10147, EC 4.3.3.7). Catalysed by 4-hydroxy-tetrahydrodipicolinate synthase: C2R22_07090, C2R22_08735, C2R22_24400.
4. (2S,4S)-4-Hydroxy-2,3,4,5-tetrahydrodipicolinate <=> 2,3,4,5-Tetrahydrodipicolinate. 2,3,4,5-Tetrahydrodipicolinate + NAD+ + H2O <=> (2S,4S)-4-Hydroxy-2,3,4,5-tetrahydrodipicolinate + NADH + H+ (R04198, EC 1.17.1.8). Catalysed by 4-hydroxy-tetrahydrodipicolinate reductase: dapB (C2R22_07085). Alternatively: 2,3,4,5-Tetrahydrodipicolinate + NADP+ + H2O <=> (2S,4S)-4-Hydroxy-2,3,4,5-tetrahydrodipicolinate + NADPH + H+ (R04199, EC 1.17.1.8). Catalysed by 4-hydroxy-tetrahydrodipicolinate reductase: dapB.
5. 2,3,4,5-Tetrahydrodipicolinate <=> N-Succinyl-2-L-amino-6-oxoheptanedioate. Succinyl-CoA + 2,3,4,5-Tetrahydrodipicolinate + H2O <=> CoA + N-Succinyl-2-L-amino-6-oxoheptanedioate (R04365, EC 2.3.1.117). Catalysed by 2,3,4,5-tetrahydropyridine-2,6-dicarboxylate N-succinyltransferase: C2R22_07080.
6. N-Succinyl-2-L-amino-6-oxoheptanedioate <=> N-Succinyl-LL-2,6-diaminoheptanedioate. Reaction R04475. No gene is listed for this step.
7. N-Succinyl-LL-2,6-diaminoheptanedioate <=> LL-2,6-Diaminoheptanedioate. N-Succinyl-LL-2,6-diaminoheptanedioate + H2O <=> Succinate + LL-2,6-Diaminoheptanedioate (R02734, EC 3.5.1.18). Catalysed by succinyl-diaminopimelate desuccinylase: C2R22_07065.
8. LL-2,6-Diaminoheptanedioate <=> meso-2,6-Diaminoheptanedioate (R02735, EC 5.1.1.7). Catalysed by diaminopimelate epimerase: dapF (C2R22_07070).
9. meso-2,6-Diaminoheptanedioate <=> L-Lysine. meso-2,6-Diaminoheptanedioate <=> L-Lysine + CO2 (R00451, EC 4.1.1.20). Catalysed by diaminopimelate decarboxylase: lysA (C2R22_07075).

[Reductive pentose phosphate cycle (Calvin cycle) (module M00165, partly present)]
1. CO2 + D-Ribulose 1,5-bisphosphate <=> 3-Phospho-D-glycerate. D-Ribulose 1,5-bisphosphate + CO2 + H2O <=> 2 3-Phospho-D-glycerate (R00024, EC 4.1.1.39). Catalysed by ribulose-bisphosphate carboxylase large chain: rbcL.
2. 3-Phospho-D-glycerate <=> 3-Phospho-D-glyceroyl phosphate. Reaction R01512 (pgk), as in step 3 of module M00002.
3. 3-Phospho-D-glyceroyl phosphate <=> D-Glyceraldehyde 3-phosphate. Reaction R01061 (gap, C2R22_02160), as in step 2 of module M00002. Alternatively: Reaction R01063 (C2R22_02160), as in step 2 of module M00002.
4. D-Glyceraldehyde 3-phosphate <=> Glycerone phosphate. Reaction R01015 (tpiA), as in step 1 of module M00002.
5. D-Glyceraldehyde 3-phosphate + Glycerone phosphate <=> D-Fructose 1,6-bisphosphate. Reaction R01068 (C2R22_00810, C2R22_08435, C2R22_15160, C2R22_04735), as in step 4 of module M00001.
6. D-Fructose 1,6-bisphosphate <=> D-Fructose 6-phosphate. D-Fructose 1,6-bisphosphate + H2O <=> D-Fructose 6-phosphate + Orthophosphate (R00762, EC 3.1.3.11). Catalysed by fructose-1,6-bisphosphatase I: C2R22_08905.
7. D-Fructose 6-phosphate + D-Glyceraldehyde 3-phosphate <=> D-Erythrose 4-phosphate + D-Xylulose 5-phosphate. Reaction R01067. No gene is listed for this step.
8. D-Erythrose 4-phosphate + Glycerone phosphate <=> Sedoheptulose 1,7-bisphosphate. Sedoheptulose 1,7-bisphosphate <=> Glycerone phosphate + D-Erythrose 4-phosphate (R01829, EC 4.1.2.13). Catalysed by fructose-bisphosphate aldolase, class II: C2R22_00810, C2R22_08435; fructose-bisphosphate aldolase, class I: C2R22_15160.
9. From the product of step 7: D-Erythrose 4-phosphate + D-Fructose 6-phosphate <=> Sedoheptulose 7-phosphate + D-Glyceraldehyde 3-phosphate. Reaction R08575. No gene is listed for this step.
10. From the product of step 8: Sedoheptulose 1,7-bisphosphate <=> Sedoheptulose 7-phosphate. Reaction R01845. No gene is listed for this step.
11. Sedoheptulose 7-phosphate + D-Glyceraldehyde 3-phosphate <=> D-Ribose 5-phosphate + D-Xylulose 5-phosphate. Reaction R01641. No gene is listed for this step.
12. D-Ribose 5-phosphate <=> D-Ribulose 5-phosphate (R01056, EC 5.3.1.6). Catalysed by ribose 5-phosphate isomerase A: C2R22_18720.
13. From the product of step 11: D-Xylulose 5-phosphate <=> D-Ribulose 5-phosphate. Reaction R01529. No gene is listed for this step.
14. D-Ribulose 5-phosphate <=> D-Ribulose 1,5-bisphosphate. Reaction R01523. No gene is listed for this step.

[Deoxyribonucleotide biosynthesis, ADP/GDP/CDP/UDP => dATP/dGTP/dCTP/dUTP (module M00053, partly present)]
1. ADP <=> dADP. dADP + Thioredoxin disulfide + H2O <=> Thioredoxin + ADP (R02017, EC 1.17.4.1). Catalysed by ribonucleoside-diphosphate reductase alpha chain: C2R22_15175.
2. dADP <=> dATP. ATP + dADP <=> ADP + dATP (R01137, EC 2.7.4.6). Catalysed by nucleoside-diphosphate kinase: C2R22_12355.
3. New starting compound: GDP <=> dGDP. dGDP + Thioredoxin disulfide + H2O <=> GDP + Thioredoxin (R02019, EC 1.17.4.1). Catalysed by ribonucleoside-diphosphate reductase alpha chain: C2R22_15175.
4. dGDP <=> dGTP. ATP + dGDP <=> ADP + dGTP (R01857, EC 2.7.4.6). Catalysed by nucleoside-diphosphate kinase: C2R22_12355.
5. New starting compound: CDP <=> dCDP. dCDP + Thioredoxin disulfide + H2O <=> Thioredoxin + CDP (R02024, EC 1.17.4.1). Catalysed by ribonucleoside-diphosphate reductase alpha chain: C2R22_15175.
6. dCDP <=> dCTP. ATP + dCDP <=> ADP + dCTP (R02326, EC 2.7.4.6). Catalysed by nucleoside-diphosphate kinase: C2R22_12355.
7. New starting compound: UDP <=> dUDP. dUDP + Thioredoxin disulfide + H2O <=> Thioredoxin + UDP (R02018, EC 1.17.4.1). Catalysed by ribonucleoside-diphosphate reductase alpha chain: C2R22_15175.
8. dUDP <=> dUTP. ATP + dUDP <=> ADP + dUTP (R02331, EC 2.7.4.6). Catalysed by nucleoside-diphosphate kinase: C2R22_12355.

[Coenzyme A biosynthesis, archaea, 2-oxoisovalerate => 4-phosphopantoate => CoA (module M00914, partly present)]
1. 3-Methyl-2-oxobutanoic acid <=> 2-Dehydropantoate. 5,10-Methylenetetrahydrofolate + 3-Methyl-2-oxobutanoic acid + H2O <=> Tetrahydrofolate + 2-Dehydropantoate (R01226, EC 2.1.2.11). Catalysed by 3-methyl-2-oxobutanoate hydroxymethyltransferase: panB (C2R22_15055).
2. 2-Dehydropantoate <=> (R)-Pantoate. Reaction R02472. No gene is listed for this step.
3. (R)-Pantoate <=> (R)-4-Phosphopantoate. ATP + (R)-Pantoate <=> ADP + (R)-4-Phosphopantoate (R09378, EC 2.7.1.169). Catalysed by pantoate kinase: C2R22_04070.
4. (R)-4-Phosphopantoate <=> D-4'-Phosphopantothenate. ATP + (R)-4-Phosphopantoate + beta-Alanine <=> AMP + Diphosphate + D-4'-Phosphopantothenate (R09379, EC 6.3.2.36). Catalysed by 4-phosphopantoate---beta-alanine ligase: C2R22_04065.
5. D-4'-Phosphopantothenate <=> (R)-4'-Phosphopantothenoyl-L-cysteine. CTP + D-4'-Phosphopantothenate + L-Cysteine <=> CMP + Diphosphate + (R)-4'-Phosphopantothenoyl-L-cysteine (R04231, EC 6.3.2.5). Catalysed by phosphopantothenoylcysteine decarboxylase / phosphopantothenate---cysteine ligase: coaBC (C2R22_06800).
6. (R)-4'-Phosphopantothenoyl-L-cysteine <=> Pantetheine 4'-phosphate. (R)-4'-Phosphopantothenoyl-L-cysteine <=> Pantetheine 4'-phosphate + CO2 (R03269, EC 4.1.1.36). Catalysed by phosphopantothenoylcysteine decarboxylase / phosphopantothenate---cysteine ligase: coaBC.
7. Pantetheine 4'-phosphate <=> Dephospho-CoA. ATP + Pantetheine 4'-phosphate <=> Diphosphate + Dephospho-CoA (R03035, EC 2.7.7.3). Catalysed by pantetheine-phosphate adenylyltransferase: C2R22_10335, C2R22_15505.
8. Dephospho-CoA <=> CoA. GTP + Dephospho-CoA <=> GDP + CoA (R12608, EC 2.7.1.237). Catalysed by GTP-dependent dephospho-CoA kinase: C2R22_17475.

[Formaldehyde assimilation, serine pathway (module M00346, partly present)]
1. Glycine <=> L-Serine. 5,10-Methylenetetrahydrofolate + Glycine + H2O <=> Tetrahydrofolate + L-Serine (R00945, EC 2.1.2.1). Catalysed by glycine hydroxymethyltransferase: C2R22_12640.
2. L-Serine <=> Hydroxypyruvate. L-Serine + Glyoxylate <=> Hydroxypyruvate + Glycine (R00588, EC 2.6.1.45). Catalysed by alanine-glyoxylate transaminase / serine-glyoxylate transaminase / serine-pyruvate transaminase: C2R22_11045.
3. Hydroxypyruvate <=> D-Glycerate. Reaction R01388. No gene is listed for this step.
4. D-Glycerate <=> 2-Phospho-D-glycerate. Reaction R08572. No gene is listed for this step.
5. 2-Phospho-D-glycerate <=> Phosphoenolpyruvate. Reaction R00658 (C2R22_11440), as in step 5 of module M00002.
6. Phosphoenolpyruvate <=> Oxaloacetate. Reaction R00345 (C2R22_16145), as in step 3 of module M00173.
7. Oxaloacetate <=> (S)-Malate. Reaction R00342 (C2R22_20215), as in step 6 of module M00012.
8. (S)-Malate <=> L-Malyl-CoA. Reaction R01256. No gene is listed for this step.
9. L-Malyl-CoA <=> Glyoxylate. Reaction R00473 (C2R22_21540), as in step 5 of module M00012.
10. Glyoxylate <=> Glycine. Reaction R00588 (C2R22_11045), as in step 2 of module M00346.

[Menaquinone biosynthesis, chorismate (+ polyprenyl-PP) => menaquinol (module M00116, partly present)]
1. Chorismate <=> Isochorismate (R01717, EC 5.4.4.2). Catalysed by menaquinone-specific isochorismate synthase: C2R22_09000.
2. Isochorismate <=> 2-Succinyl-5-enolpyruvyl-6-hydroxy-3-cyclohexene-1-carboxylate. Isochorismate + 2-Oxoglutarate <=> 2-Succinyl-5-enolpyruvyl-6-hydroxy-3-cyclohexene-1-carboxylate + CO2 (R08165, EC 2.2.1.9). Catalysed by 2-succinyl-5-enolpyruvyl-6-hydroxy-3-cyclohexene-1-carboxylate synthase: C2R22_08990.
3. 2-Succinyl-5-enolpyruvyl-6-hydroxy-3-cyclohexene-1-carboxylate <=> (1R,6R)-6-Hydroxy-2-succinylcyclohexa-2,4-diene-1-carboxylate. Reaction R08166. No gene is listed for this step.
4. (1R,6R)-6-Hydroxy-2-succinylcyclohexa-2,4-diene-1-carboxylate <=> 2-Succinylbenzoate. 2-Succinylbenzoate + H2O <=> (1R,6R)-6-Hydroxy-2-succinylcyclohexa-2,4-diene-1-carboxylate (R04031, EC 4.2.1.113). Catalysed by o-succinylbenzoate synthase: C2R22_05415.
5. 2-Succinylbenzoate <=> 2-Succinylbenzoyl-CoA. ATP + 2-Succinylbenzoate + CoA <=> AMP + Diphosphate + 2-Succinylbenzoyl-CoA (R04030, EC 6.2.1.26). Catalysed by o-succinylbenzoate---CoA ligase: menE (C2R22_08705).
6. 2-Succinylbenzoyl-CoA <=> 1,4-Dihydroxy-2-naphthoyl-CoA. 2-Succinylbenzoyl-CoA <=> 1,4-Dihydroxy-2-naphthoyl-CoA + H2O (R07263, EC 4.1.3.36). Catalysed by naphthoate synthase: C2R22_05405.
7. 1,4-Dihydroxy-2-naphthoyl-CoA <=> 1,4-Dihydroxy-2-naphthoate. Reaction R07262. No gene is listed for this step.
8. 1,4-Dihydroxy-2-naphthoate + all-trans-Polyprenyl diphosphate <=> Demethylmenaquinol. all-trans-Polyprenyl diphosphate + 1,4-Dihydroxy-2-naphthoate <=> Demethylmenaquinol + Diphosphate + CO2 (R10757, EC 2.5.1.74). Catalysed by 1,4-dihydroxy-2-naphthoate polyprenyltransferase: C2R22_05410, C2R22_18310.
9. Demethylmenaquinol <=> Menaquinol. Reaction R09736. No gene is listed for this step.

[Heme biosynthesis, plants and bacteria, glutamate => heme (module M00121, partly present)]
1. L-Glutamate <=> L-Glutamyl-tRNA(Glu). tRNA(Glu) + L-Glutamate + ATP <=> L-Glutamyl-tRNA(Glu) + Diphosphate + AMP (R05578, EC 6.1.1.17). Catalysed by glutamyl-tRNA synthetase: C2R22_12260.
2. L-Glutamyl-tRNA(Glu) <=> (S)-4-Amino-5-oxopentanoate. L-Glutamyl-tRNA(Glu) + NADPH + H+ <=> (S)-4-Amino-5-oxopentanoate + tRNA(Glu) + NADP+ (R04109, EC 1.2.1.70). Catalysed by glutamyl-tRNA reductase: C2R22_16755.
3. (S)-4-Amino-5-oxopentanoate <=> 5-Aminolevulinate. 5-Aminolevulinate <=> (S)-4-Amino-5-oxopentanoate (R02272, EC 5.4.3.8). Catalysed by glutamate-1-semialdehyde 2,1-aminomutase: C2R22_20015.
4. 5-Aminolevulinate <=> Porphobilinogen. 2 5-Aminolevulinate <=> Porphobilinogen + 2 H2O (R00036, EC 4.2.1.24). Catalysed by porphobilinogen synthase: C2R22_19990.
5. Porphobilinogen <=> Hydroxymethylbilane. 4 Porphobilinogen + H2O <=> Hydroxymethylbilane + 4 Ammonia (R00084, EC 2.5.1.61). Catalysed by hydroxymethylbilane synthase: hemC (C2R22_20035).
6. Hydroxymethylbilane <=> Uroporphyrinogen III. Reaction R03165. No gene is listed for this step.
7. Uroporphyrinogen III <=> Coproporphyrinogen III. Reaction R03197. No gene is listed for this step.
8. Coproporphyrinogen III <=> Protoporphyrinogen IX. Reaction R03220 or R06895. No gene is listed for this step.
9. Protoporphyrinogen IX <=> Protoporphyrin. Protoporphyrinogen IX + 3 Quinone <=> Protoporphyrin + 3 Hydroquinone (R09489, EC 1.3.5.3). Catalysed by menaquinone-dependent protoporphyrinogen oxidase: C2R22_14625.
10. Protoporphyrin <=> Heme. Reaction R00310. No gene is listed for this step.

[Pyrimidine deoxyribonucleotide biosynthesis, UDP => dTTP (module M00938, partly present)]
1. UDP <=> dUDP. Reaction R02018 (C2R22_15175), as in step 7 of module M00053.
2. dUDP <=> dUTP. Reaction R02331 (C2R22_12355), as in step 8 of module M00053.
3. dUTP <=> dUMP. dUTP + H2O <=> dUMP + Diphosphate (R02100, EC 3.6.1.23). Catalysed by dUTP diphosphatase: C2R22_18110.
4. dUMP <=> dTMP. dUMP + 5,10-Methylenetetrahydrofolate <=> Dihydrofolate + dTMP (R02101, EC 2.1.1.45). Catalysed by thymidylate synthase: thyA (C2R22_10465).
5. dTMP <=> dTDP. ATP + dTMP <=> ADP + dTDP (R02094, EC 2.7.4.9). Catalysed by dTMP kinase: C2R22_17255.
6. dTDP <=> dTTP. ATP + dTDP <=> ADP + dTTP (R02093, EC 2.7.4.6). Catalysed by nucleoside-diphosphate kinase: C2R22_12355.

[Shikimate pathway, phosphoenolpyruvate + erythrose-4P => chorismate (module M00022, partly present)]
1. Phosphoenolpyruvate + D-Erythrose 4-phosphate <=> 2-Dehydro-3-deoxy-D-arabino-heptonate 7-phosphate. Reaction R01826. No gene is listed for this step.
2. 2-Dehydro-3-deoxy-D-arabino-heptonate 7-phosphate <=> 3-Dehydroquinate. Reaction R03083. No gene is listed for this step.
3. 3-Dehydroquinate <=> 3-Dehydroshikimate. 3-Dehydroquinate <=> 3-Dehydroshikimate + H2O (R03084, EC 4.2.1.10). Catalysed by 3-dehydroquinate dehydratase I: C2R22_19695.
4. 3-Dehydroshikimate <=> Shikimate. Shikimate + NADP+ <=> 3-Dehydroshikimate + NADPH + H+ (R02413, EC 1.1.1.25). Catalysed by shikimate dehydrogenase: C2R22_04360.
5. Shikimate <=> Shikimate 3-phosphate. ATP + Shikimate <=> ADP + Shikimate 3-phosphate (R02412, EC 2.7.1.71). Catalysed by shikimate kinase: C2R22_08410.
6. Shikimate 3-phosphate <=> 5-O-(1-Carboxyvinyl)-3-phosphoshikimate. Phosphoenolpyruvate + Shikimate 3-phosphate <=> Orthophosphate + 5-O-(1-Carboxyvinyl)-3-phosphoshikimate (R03460, EC 2.5.1.19). Catalysed by 3-phosphoshikimate 1-carboxyvinyltransferase: aroA (C2R22_08330).
7. 5-O-(1-Carboxyvinyl)-3-phosphoshikimate <=> Chorismate. 5-O-(1-Carboxyvinyl)-3-phosphoshikimate <=> Chorismate + Orthophosphate (R01714, EC 4.2.3.5). Catalysed by chorismate synthase: C2R22_08320.

[Methionine biosynthesis, aspartate => homoserine => methionine (module M00017, partly present)]
1. L-Aspartate <=> 4-Phospho-L-aspartate. Reaction R00480 (C2R22_20610), as in step 1 of module M00016.
2. 4-Phospho-L-aspartate <=> L-Aspartate 4-semialdehyde. Reaction R02291 (asd), as in step 2 of module M00016.
3. L-Aspartate 4-semialdehyde <=> L-Homoserine. L-Homoserine + NAD+ <=> L-Aspartate 4-semialdehyde + NADH + H+ (R01773, EC 1.1.1.3). Catalysed by homoserine dehydrogenase: C2R22_02025. Alternatively: L-Homoserine + NADP+ <=> L-Aspartate 4-semialdehyde + NADPH + H+ (R01775, EC 1.1.1.3). Catalysed by homoserine dehydrogenase: C2R22_02025.
4. L-Homoserine <=> O-Succinyl-L-homoserine. Reaction R01777. No gene is listed for this step.
5. O-Succinyl-L-homoserine <=> L-Cystathionine. Reaction R03260. No gene is listed for this step.
6. From the product of step 3: L-Homoserine <=> O-Phospho-L-homoserine. Reaction R01771. No gene is listed for this step.
7. O-Phospho-L-homoserine <=> L-Cystathionine. Reaction R13363. No gene is listed for this step.
8. L-Cystathionine <=> L-Homocysteine. Reaction R01286. No gene is listed for this step.
9. L-Homocysteine <=> L-Methionine. 5-Methyltetrahydropteroyltri-L-glutamate + L-Homocysteine <=> Tetrahydropteroyltri-L-glutamate + L-Methionine (R04405, EC 2.1.1.14). Catalysed by 5-methyltetrahydropteroyltriglutamate--homocysteine methyltransferase: C2R22_12400, C2R22_12405.

[Riboflavin biosynthesis, fungi, GTP => riboflavin/FMN/FAD (module M00911, partly present)]
1. GTP <=> 2,5-Diamino-6-(5-phospho-D-ribosylamino)pyrimidin-4(3H)-one. Reaction R00425. No gene is listed for this step.
2. 2,5-Diamino-6-(5-phospho-D-ribosylamino)pyrimidin-4(3H)-one => 2,5-Diamino-6-(5-phospho-D-ribitylamino)pyrimidin-4(3H)-one. 2,5-Diamino-6-(5-phospho-D-ribosylamino)pyrimidin-4(3H)-one + NADH + H+ <=> 2,5-Diamino-6-(5-phospho-D-ribitylamino)pyrimidin-4(3H)-one + NAD+ (R09375, EC 1.1.1.302). Catalysed by 2,5-diamino-6-(ribosylamino)-4(3H)-pyrimidinone 5'-phosphate reductase: C2R22_08835. Alternatively: 2,5-Diamino-6-(5-phospho-D-ribosylamino)pyrimidin-4(3H)-one + NADPH + H+ <=> 2,5-Diamino-6-(5-phospho-D-ribitylamino)pyrimidin-4(3H)-one + NADP+ (R09376, EC 1.1.1.302). Catalysed by 2,5-diamino-6-(ribosylamino)-4(3H)-pyrimidinone 5'-phosphate reductase: C2R22_08835.
3. 2,5-Diamino-6-(5-phospho-D-ribitylamino)pyrimidin-4(3H)-one <=> 5-Amino-6-(5'-phospho-D-ribitylamino)uracil. Reaction R09377. No gene is listed for this step.
4. 5-Amino-6-(5'-phospho-D-ribitylamino)uracil <=> 5-Amino-6-(1-D-ribitylamino)uracil. Reaction R07280. No gene is listed for this step.
5. New starting compound: D-Ribulose 5-phosphate <=> L-3,4-Dihydroxybutan-2-one 4-phosphate. D-Ribulose 5-phosphate <=> L-3,4-Dihydroxybutan-2-one 4-phosphate + Formate (R07281, EC 4.1.99.12). Catalysed by 3,4-dihydroxy 2-butanone 4-phosphate synthase: ribB (C2R22_01340).
6. 5-Amino-6-(1-D-ribitylamino)uracil + L-3,4-Dihydroxybutan-2-one 4-phosphate <=> 6,7-Dimethyl-8-(D-ribityl)lumazine. 5-Amino-6-(1-D-ribitylamino)uracil + L-3,4-Dihydroxybutan-2-one 4-phosphate <=> 6,7-Dimethyl-8-(D-ribityl)lumazine + 2 H2O + Orthophosphate (R04457, EC 2.5.1.78). Catalysed by 6,7-dimethyl-8-ribityllumazine synthase: C2R22_06195.
7. 6,7-Dimethyl-8-(D-ribityl)lumazine <=> Riboflavin. 2 6,7-Dimethyl-8-(D-ribityl)lumazine <=> Riboflavin + 5-Amino-6-(1-D-ribitylamino)uracil (R00066, EC 2.5.1.9). Catalysed by riboflavin synthase: C2R22_01815.
8. Riboflavin <=> FMN. Reaction R00549. No gene is listed for this step.
9. FMN <=> FAD. ATP + FMN <=> Diphosphate + FAD (R00161, EC 2.7.7.2). Catalysed by FAD synthetase: C2R22_06465.

[Pyrimidine degradation, uracil => beta-alanine, thymine => 3-aminoisobutanoate (module M00046, partly present)]
1. Uracil <=> 5,6-Dihydrouracil. Reaction R00978 or R00977. No gene is listed for this step.
2. 5,6-Dihydrouracil <=> 3-Ureidopropionate. 5,6-Dihydrouracil + H2O <=> 3-Ureidopropionate (R02269, EC 3.5.2.2). Catalysed by dihydropyrimidinase: C2R22_08005, C2R22_11000.
3. 3-Ureidopropionate <=> beta-Alanine. 3-Ureidopropionate + H2O <=> beta-Alanine + CO2 + Ammonia (R00905, EC 3.5.1.6). Catalysed by beta-ureidopropionase / N-carbamoyl-L-amino-acid hydrolase: C2R22_03085.
4. New starting compound: Thymine <=> (R)-5,6-Dihydrothymine. Reaction R01415 or R11026. No gene is listed for this step.
5. (R)-5,6-Dihydrothymine <=> (R)-3-Ureidoisobutyrate. (R)-5,6-Dihydrothymine + H2O <=> (R)-3-Ureidoisobutyrate (R03055, EC 3.5.2.2). Catalysed by dihydropyrimidinase: C2R22_08005, C2R22_11000.
6. (R)-3-Ureidoisobutyrate <=> (R)-3-Amino-2-methylpropanoate. (R)-3-Ureidoisobutyrate + H2O <=> (R)-3-Amino-2-methylpropanoate + CO2 + Ammonia (R04666, EC 3.5.1.6). Catalysed by beta-ureidopropionase / N-carbamoyl-L-amino-acid hydrolase: C2R22_03085.

[Guanine ribonucleotide biosynthesis, IMP => GDP,GTP (module M00050, partly present)]
1. IMP <=> Xanthosine 5'-phosphate. IMP + NAD+ + H2O <=> Xanthosine 5'-phosphate + NADH + H+ (R01130, EC 1.1.1.205). Catalysed by IMP dehydrogenase: C2R22_08095.
2. Xanthosine 5'-phosphate <=> GMP. ATP + Xanthosine 5'-phosphate + Ammonia <=> AMP + Diphosphate + GMP (R01230, EC 6.3.5.2). Catalysed by GMP synthase (glutamine-hydrolysing): C2R22_02190, C2R22_03930, C2R22_16170, C2R22_18415, C2R22_18625. Alternatively: ATP + Xanthosine 5'-phosphate + L-Glutamine + H2O <=> AMP + Diphosphate + GMP + L-Glutamate (R01231, EC 6.3.5.2). Catalysed by GMP synthase (glutamine-hydrolysing): C2R22_02190, C2R22_03930, C2R22_16170, C2R22_18415, C2R22_18625.
3. GMP <=> GDP. Reaction R00332. No gene is listed for this step.
4. GDP <=> GTP. ATP + GDP <=> ADP + GTP (R00330, EC 2.7.4.6). Catalysed by nucleoside-diphosphate kinase: C2R22_12355.

[Ornithine biosynthesis, mediated by LysW, glutamate => ornithine (module M00763, partly present)]
1. L-Glutamate <=> LysW-L-glutamate. L-Glutamate + alpha-Aminoadipate carrier protein LysW + ATP <=> LysW-L-glutamate + ADP + Orthophosphate (R10929, EC 6.3.2.60). Catalysed by glutamate---[amino group carrier protein] ligase: lysX (C2R22_20780).
2. LysW-L-glutamate <=> LysW-L-glutamyl 5-phosphate. LysW-L-glutamate + ATP <=> LysW-L-glutamyl 5-phosphate + ADP (R10930, EC 2.7.2.19). Catalysed by [amino group carrier protein]-L-2-aminoadipate/L-glutamate 6-kinase: C2R22_20790.
3. LysW-L-glutamyl 5-phosphate <=> LysW-L-glutamate 5-semialdehyde. Reaction R10931. No gene is listed for this step.
